EMBL GEMs Chryseobacterium solincola DSM 22468: Valine, leucine and isoleucine degradation
Organism: Chryseobacterium solincola DSM 22468
4 reactions and 3 genes.
The model file names no subsystems; reactions are grouped by the subsystem or pathway that their identifiers have in BiGG, VMH, KEGG or MetaCyc, so a group may be only a fragment of its pathway.

1. 3-hydroxyacyl-CoA dehydratase (3-hydroxyisobutyryl-CoA) (mitochondria), EC 4.2.1.17
   H2O + 2-Methylprop-2-enoyl-CoA => (S)-3-Hydroxyisobutyryl-CoA  (cytosol)

2. 2 Methylprop 2 enoyl CoA  2 Methylbut 2 enoyl CoA, EC 4.2.1.17
   H2O + Trans-2-Methylbut-2-enoyl-CoA <=> (S)-3-Hydroxy-2-methylbutyryl-CoA  (cytosol)
   Genes: WP_039341477.1

3. 3 hydroxyacyl CoA dehydrogenase  2 Methylacetoacetyl CoA, EC 1.1.1.35
   NAD+ + (S)-3-Hydroxy-2-methylbutyryl-CoA <=> H+ + NADH + 2-Methyl-3-acetoacetyl-CoA  (cytosol)
   Genes: WP_039344195.1

4. 2-Methylacetyl-CoA thiolase, EC 2.3.1.9
   CoA + 2-Methyl-3-acetoacetyl-CoA => Acetyl-CoA + Propanoyl-CoA  (cytosol)
   Genes: WP_039345840.1